Metabolic pathways - Sinorhizobium americanum (part 5 of 10)
KEGG pathway same01100
Organism: Sinorhizobium americanum (Prokaryotes > Bacteria > Alphaproteobacteria > Sinorhizobium)
Derived from the reference map by orthology, which does not show that the pathway is active here.

Methionine biosynthesis, aspartate => homoserine => methionine (module M00017, partly present):
8. L-Cystathionine <=> L-Homocysteine. L-Cystathionine + H2O <=> L-Homocysteine + Ammonia + Pyruvate (R01286, EC 4.4.1.13). Catalysed by cysteine-S-conjugate beta-lyase: metC (SAMCFNEI73_Ch1610); cysteine-S-conjugate beta-lyase: SAMCFNEI73_Ch2931, SAMCFNEI73_pB0453, SAMCFNEI73_pB0479.
9. L-Homocysteine <=> L-Methionine. 5-Methyltetrahydrofolate + L-Homocysteine <=> Tetrahydrofolate + L-Methionine (R00946, EC 2.1.1.13). Catalysed by 5-methyltetrahydrofolate--homocysteine methyltransferase: metH (SAMCFNEI73_Ch2207), metH (SAMCFNEI73_Ch2224), metH (SAMCFNEI73_Ch3399).

Ethylmalonyl pathway (module M00373, partly present):
1. Acetyl-CoA <=> Acetoacetyl-CoA. Reaction R00238 (fadA, vraB, atoB, phbA), as in step 28 of module M00087.
2. Acetoacetyl-CoA <=> (R)-3-Hydroxybutanoyl-CoA. (R)-3-Hydroxybutanoyl-CoA + NADP+ <=> Acetoacetyl-CoA + NADPH + H+ (R01977, EC 1.1.1.36). Catalysed by acetoacetyl-CoA reductase: phbB (SAMCFNEI73_Ch3645).
3. (R)-3-Hydroxybutanoyl-CoA <=> Crotonoyl-CoA. Reaction R03027. No gene is listed for this step.
4. Crotonoyl-CoA <=> (2S)-Ethylmalonyl-CoA. Reaction R09291. No gene is listed for this step.
5. (2S)-Ethylmalonyl-CoA <=> (2R)-Ethylmalonyl-CoA (R09979, EC 5.1.99.1). Catalysed by methylmalonyl-CoA/ethylmalonyl-CoA epimerase: SAMCFNEI73_Ch1397, SAMCFNEI73_pB0192.
6. (2R)-Ethylmalonyl-CoA <=> (2S)-Methylsuccinyl-CoA. Reaction R09292. No gene is listed for this step.
7. (2S)-Methylsuccinyl-CoA <=> 2-Methylfumaryl-CoA. Reaction R09293. No gene is listed for this step.
8. 2-Methylfumaryl-CoA <=> L-erythro-3-Methylmalyl-CoA. Reaction R05076. No gene is listed for this step.
9. L-erythro-3-Methylmalyl-CoA <=> Propanoyl-CoA + Glyoxylate. Propanoyl-CoA + Glyoxylate <=> L-erythro-3-Methylmalyl-CoA (R00934, EC 4.1.3.24). Catalysed by malyl-CoA/(S)-citramalyl-CoA lyase: mcl.
10. Glyoxylate <=> L-Malyl-CoA. Reaction R00473 (mcl), as in step 5 of module M00012.
11. L-Malyl-CoA <=> (S)-Malate. Reaction R10612. No gene is listed for this step.
12. From the product of step 9: Propanoyl-CoA <=> (S)-Methylmalonyl-CoA. Reaction R01859 (pccA, pccB, bccA), as in step 1 of module M00741.
13. (S)-Methylmalonyl-CoA <=> (R)-Methylmalonyl-CoA. Reaction R02765 (SAMCFNEI73_Ch1397, SAMCFNEI73_pB0192), as in step 2 of module M00741.
14. (R)-Methylmalonyl-CoA <=> Succinyl-CoA. Reaction R00833 (bhbA), as in step 3 of module M00741.

C5 isoprenoid biosynthesis, non-mevalonate pathway (module M00096, partly present):
1. D-Glyceraldehyde 3-phosphate + Pyruvate <=> 1-Deoxy-D-xylulose 5-phosphate. Pyruvate + D-Glyceraldehyde 3-phosphate <=> 1-Deoxy-D-xylulose 5-phosphate + CO2 (R05636, EC 2.2.1.7). Catalysed by 1-deoxy-D-xylulose-5-phosphate synthase: dxs (SAMCFNEI73_Ch0928).
2. 1-Deoxy-D-xylulose 5-phosphate <=> 2-C-Methyl-D-erythritol 4-phosphate. 2-C-Methyl-D-erythritol 4-phosphate + NADP+ <=> 1-Deoxy-D-xylulose 5-phosphate + NADPH + H+ (R05688, EC 1.1.1.267). Catalysed by 1-deoxy-D-xylulose-5-phosphate reductoisomerase: dxr (SAMCFNEI73_Ch3433).
3. 2-C-Methyl-D-erythritol 4-phosphate <=> 4-(Cytidine 5'-diphospho)-2-C-methyl-D-erythritol. 2-C-Methyl-D-erythritol 4-phosphate + CTP <=> 4-(Cytidine 5'-diphospho)-2-C-methyl-D-erythritol + Diphosphate (R05633, EC 2.7.7.60). Catalysed by 2-C-methyl-D-erythritol 4-phosphate cytidylyltransferase / 2-C-methyl-D-erythritol 2,4-cyclodiphosphate synthase: ispD (SAMCFNEI73_Ch1586).
4. 4-(Cytidine 5'-diphospho)-2-C-methyl-D-erythritol <=> 2-Phospho-4-(cytidine 5'-diphospho)-2-C-methyl-D-erythritol. 4-(Cytidine 5'-diphospho)-2-C-methyl-D-erythritol + ATP <=> 2-Phospho-4-(cytidine 5'-diphospho)-2-C-methyl-D-erythritol + ADP (R05634, EC 2.7.1.148). Catalysed by 4-diphosphocytidyl-2-C-methyl-D-erythritol kinase: ispE (SAMCFNEI73_Ch0880).
5. 2-Phospho-4-(cytidine 5'-diphospho)-2-C-methyl-D-erythritol <=> 2-C-Methyl-D-erythritol 2,4-cyclodiphosphate. 2-Phospho-4-(cytidine 5'-diphospho)-2-C-methyl-D-erythritol <=> 2-C-Methyl-D-erythritol 2,4-cyclodiphosphate + CMP (R05637, EC 4.6.1.12). Catalysed by 2-C-methyl-D-erythritol 4-phosphate cytidylyltransferase / 2-C-methyl-D-erythritol 2,4-cyclodiphosphate synthase: ispD.
6. 2-C-Methyl-D-erythritol 2,4-cyclodiphosphate <=> 1-Hydroxy-2-methyl-2-butenyl 4-diphosphate. 2-C-Methyl-D-erythritol 2,4-cyclodiphosphate + 2 Reduced ferredoxin <=> 1-Hydroxy-2-methyl-2-butenyl 4-diphosphate + H2O + 2 Oxidized ferredoxin (R08689, EC 1.17.7.1). Catalysed by (E)-4-hydroxy-3-methylbut-2-enyl-diphosphate synthase: ispG (SAMCFNEI73_Ch3653). Alternatively: 1-Hydroxy-2-methyl-2-butenyl 4-diphosphate + H2O + Oxidized flavodoxin <=> 2-C-Methyl-D-erythritol 2,4-cyclodiphosphate + Reduced flavodoxin (R10859, EC 1.17.7.3). Catalysed by (E)-4-hydroxy-3-methylbut-2-enyl-diphosphate synthase: ispG.
7. 1-Hydroxy-2-methyl-2-butenyl 4-diphosphate <=> Isopentenyl diphosphate. 1-Hydroxy-2-methyl-2-butenyl 4-diphosphate + 2 Reduced ferredoxin + 2 H+ <=> Isopentenyl diphosphate + 2 Oxidized ferredoxin + H2O (R05884, EC 1.17.7.4). Catalysed by 4-hydroxy-3-methylbut-2-en-1-yl diphosphate reductase: ispH (SAMCFNEI73_Ch0965).
8. Isopentenyl diphosphate <=> Dimethylallyl diphosphate. Reaction R01123. No gene is listed for this step.

Pimeloyl-ACP biosynthesis, BioC-BioH pathway, malonyl-ACP => pimeloyl-ACP (module M00572, partly present):
1. Malonyl-[acyl-carrier protein] <=> Malonyl-[acp] methyl ester. Reaction R09543. No gene is listed for this step.
2. Malonyl-[acp] methyl ester <=> 3-Ketoglutaryl-[acp] methyl ester. Malonyl-[acp] methyl ester + Malonyl-[acyl-carrier protein] <=> 3-Ketoglutaryl-[acp] methyl ester + CO2 + Acyl-carrier protein (R10115, EC 2.3.1.179, 2.3.1.41). Catalysed by 3-oxoacyl-[acyl-carrier-protein] synthase I: fabB, SAMCFNEI73_pC0156; 3-oxoacyl-[acyl-carrier-protein] synthase II: fabF.
3. 3-Ketoglutaryl-[acp] methyl ester <=> 3-Hydroxyglutaryl-[acp] methyl ester. 3-Ketoglutaryl-[acp] methyl ester + NADPH + H+ <=> 3-Hydroxyglutaryl-[acp] methyl ester + NADP+ (R10116, EC 1.1.1.100). Catalysed by 3-oxoacyl-[acyl-carrier protein] reductase: nodG, fabG, SAMCFNEI73_pC0922, bacC.
4. 3-Hydroxyglutaryl-[acp] methyl ester <=> Enoylglutaryl-[acp] methyl ester. 3-Hydroxyglutaryl-[acp] methyl ester <=> Enoylglutaryl-[acp] methyl ester + H2O (R10117, EC 4.2.1.59). Catalysed by 3-hydroxyacyl-[acyl-carrier-protein] dehydratase: fabZ, SAMCFNEI73_Ch2183.
5. Enoylglutaryl-[acp] methyl ester <=> Glutaryl-[acp] methyl ester. Enoylglutaryl-[acp] methyl ester + NADPH + H+ <=> Glutaryl-[acp] methyl ester + NADP+ (R10118, EC 1.3.1.10). Catalysed by enoyl-[acyl-carrier protein] reductase I: fabI.
6. Glutaryl-[acp] methyl ester <=> 3-Ketopimeloyl-[acp] methyl ester. Glutaryl-[acp] methyl ester + Malonyl-[acyl-carrier protein] <=> 3-Ketopimeloyl-[acp] methyl ester + CO2 + Acyl-carrier protein (R10119, EC 2.3.1.179, 2.3.1.41). Catalysed by 3-oxoacyl-[acyl-carrier-protein] synthase I: fabB, SAMCFNEI73_pC0156; 3-oxoacyl-[acyl-carrier-protein] synthase II: fabF.
7. 3-Ketopimeloyl-[acp] methyl ester <=> 3-Hydroxypimeloyl-[acp] methyl ester. 3-Ketopimeloyl-[acp] methyl ester + NADPH + H+ <=> 3-Hydroxypimeloyl-[acp] methyl ester + NADP+ (R10120, EC 1.1.1.100). Catalysed by 3-oxoacyl-[acyl-carrier protein] reductase: nodG, fabG, SAMCFNEI73_pC0922, bacC.
8. 3-Hydroxypimeloyl-[acp] methyl ester <=> Enoylpimeloyl-[acp] methyl ester. 3-Hydroxypimeloyl-[acp] methyl ester <=> Enoylpimeloyl-[acp] methyl ester + H2O (R10121, EC 4.2.1.59). Catalysed by 3-hydroxyacyl-[acyl-carrier-protein] dehydratase: fabZ, SAMCFNEI73_Ch2183.
9. Enoylpimeloyl-[acp] methyl ester <=> Pimeloyl-[acyl-carrier protein] methyl ester. Enoylpimeloyl-[acp] methyl ester + NADPH + H+ <=> Pimeloyl-[acyl-carrier protein] methyl ester + NADP+ (R10122, EC 1.3.1.10). Catalysed by enoyl-[acyl-carrier protein] reductase I: fabI.
10. Pimeloyl-[acyl-carrier protein] methyl ester <=> Pimeloyl-[acyl-carrier protein]. Reaction R09725. No gene is listed for this step.

Phenylacetate degradation, phenylaxetate => acetyl-CoA/succinyl-CoA (module M00878, partly present):
1. Phenylacetic acid <=> Phenylacetyl-CoA. ATP + Phenylacetic acid + CoA <=> AMP + Diphosphate + Phenylacetyl-CoA (R02539, EC 6.2.1.30). Catalysed by phenylacetate-CoA ligase: paaK (SAMCFNEI73_Ch2911), paaK (SAMCFNEI73_pC0541).
2. Phenylacetyl-CoA <=> 2-(1,2-Epoxy-1,2-dihydrophenyl)acetyl-CoA. Phenylacetyl-CoA + Oxygen + NADPH + H+ <=> 2-(1,2-Epoxy-1,2-dihydrophenyl)acetyl-CoA + H2O + NADP+ (R09838, EC 1.14.13.149). Catalysed by ring-1,2-phenylacetyl-CoA epoxidase subunit PaaA: SAMCFNEI73_Ch2914, paaA (SAMCFNEI73_Ch2919); ring-1,2-phenylacetyl-CoA epoxidase subunit PaaB: paaB (SAMCFNEI73_Ch2918); ring-1,2-phenylacetyl-CoA epoxidase subunit PaaC: paaC (SAMCFNEI73_Ch2917); ring-1,2-phenylacetyl-CoA epoxidase subunit PaaD: paaD (SAMCFNEI73_Ch2916); ring-1,2-phenylacetyl-CoA epoxidase subunit PaaE: paaE (SAMCFNEI73_Ch2915).
3. 2-(1,2-Epoxy-1,2-dihydrophenyl)acetyl-CoA <=> 2-Oxepin-2(3H)-ylideneacetyl-CoA (R09837, EC 5.3.3.18). Catalysed by 2-(1,2-epoxy-1,2-dihydrophenyl)acetyl-CoA isomerase: paaG (SAMCFNEI73_Ch2909).
4. 2-Oxepin-2(3H)-ylideneacetyl-CoA <=> 3-Oxo-5,6-dehydrosuberyl-CoA semialdehyde. 2-Oxepin-2(3H)-ylideneacetyl-CoA + H2O <=> 3-Oxo-5,6-dehydrosuberyl-CoA semialdehyde (R09836, EC 3.3.2.12). Catalysed by oxepin-CoA hydrolase / 3-oxo-5,6-dehydrosuberyl-CoA semialdehyde dehydrogenase: paaN (SAMCFNEI73_Ch2913).
5. 3-Oxo-5,6-dehydrosuberyl-CoA semialdehyde <=> 3-Oxo-5,6-dehydrosuberyl-CoA. 3-Oxo-5,6-dehydrosuberyl-CoA semialdehyde + NADP+ + H2O <=> 3-Oxo-5,6-dehydrosuberyl-CoA + NADPH + H+ (R09820, EC 1.2.1.91). Catalysed by oxepin-CoA hydrolase / 3-oxo-5,6-dehydrosuberyl-CoA semialdehyde dehydrogenase: paaN.
6. 3-Oxo-5,6-dehydrosuberyl-CoA <=> 5-Carboxy-2-pentenoyl-CoA. 3-Oxo-5,6-dehydrosuberyl-CoA + CoA <=> 5-Carboxy-2-pentenoyl-CoA + Acetyl-CoA (R09839, EC 2.3.1.223). Catalysed by 2-(1,2-epoxy-1,2-dihydrophenyl)acetyl-CoA isomerase: paaG.
7. 5-Carboxy-2-pentenoyl-CoA <=> (3S)-3-Hydroxyadipyl-CoA. 5-Carboxy-2-pentenoyl-CoA + H2O <=> (3S)-3-Hydroxyadipyl-CoA (R06942, EC 4.2.1.17). Catalysed by enoyl-CoA hydratase: fadB; 3-hydroxyacyl-CoA dehydrogenase / enoyl-CoA hydratase / 3-hydroxybutyryl-CoA epimerase: fadB.
8. (3S)-3-Hydroxyadipyl-CoA <=> 3-Oxoadipyl-CoA. (3S)-3-Hydroxyadipyl-CoA + NAD+ <=> 3-Oxoadipyl-CoA + NADH + H+ (R06941, EC 1.1.1.157, 1.1.1.35). Catalysed by 3-hydroxybutyryl-CoA dehydrogenase: hbdA (SAMCFNEI73_Ch3016); 3-hydroxyacyl-CoA dehydrogenase / enoyl-CoA hydratase / 3-hydroxybutyryl-CoA epimerase: fadB.
9. 3-Oxoadipyl-CoA <=> Succinyl-CoA. Reaction R00829. No gene is listed for this step.

De novo pyrimidine biosynthesis, glutamine (+ PRPP) => UMP (module M00051, partly present):
1. L-Glutamine <=> Carbamoyl phosphate. 2 ATP + L-Glutamine + HCO3- + H2O <=> 2 ADP + Orthophosphate + L-Glutamate + Carbamoyl phosphate (R00575, EC 6.3.5.5). Catalysed by carbamoyl-phosphate synthase large subunit: carB (SAMCFNEI73_Ch1962), SAMCFNEI73_pC0785; carbamoyl-phosphate synthase small subunit: carA (SAMCFNEI73_Ch2615).
2. Carbamoyl phosphate <=> N-Carbamoyl-L-aspartate. Carbamoyl phosphate + L-Aspartate <=> Orthophosphate + N-Carbamoyl-L-aspartate (R01397, EC 2.1.3.2). Catalysed by aspartate carbamoyltransferase catalytic subunit: pyrB (SAMCFNEI73_Ch1423).
3. N-Carbamoyl-L-aspartate <=> (S)-Dihydroorotate. (S)-Dihydroorotate + H2O <=> N-Carbamoyl-L-aspartate (R01993, EC 3.5.2.3). Catalysed by dihydroorotase: pyrC (SAMCFNEI73_Ch0484), pyrC (SAMCFNEI73_Ch1422).
4. (S)-Dihydroorotate <=> Orotate. (S)-Dihydroorotate + Quinone <=> Orotate + Hydroquinone (R01868, EC 1.3.5.2). Catalysed by dihydroorotate dehydrogenase: pyrD (SAMCFNEI73_Ch0541).
5. Orotate + 5-Phospho-alpha-D-ribose 1-diphosphate <=> Orotidine 5'-phosphate. Orotidine 5'-phosphate + Diphosphate <=> Orotate + 5-Phospho-alpha-D-ribose 1-diphosphate (R01870, EC 2.4.2.10). Catalysed by orotate phosphoribosyltransferase: pyrE (SAMCFNEI73_Ch0485).
6. Orotidine 5'-phosphate <=> UMP. Orotidine 5'-phosphate <=> UMP + CO2 (R00965, EC 4.1.1.23). Catalysed by orotidine-5'-phosphate decarboxylase: pyrF (SAMCFNEI73_Ch0326).

Pyrimidine deoxyribonucleotide biosynthesis, UDP => dTTP (module M00938, partly present):
1. UDP <=> dUDP. Reaction R02018 (nrdJ), as in step 7 of module M00053.
2. dUDP <=> dUTP. Reaction R02331 (ndk), as in step 8 of module M00053.
3. dUTP <=> dUMP. dUTP + H2O <=> dUMP + Diphosphate (R02100, EC 3.6.1.23). Catalysed by dUTP diphosphatase: dut (SAMCFNEI73_Ch0348).
4. dUMP <=> dTMP. dUMP + 5,10-Methylenetetrahydrofolate <=> Dihydrofolate + dTMP (R02101, EC 2.1.1.45). Catalysed by thymidylate synthase: thyA (SAMCFNEI73_Ch2406).
5. dTMP <=> dTDP. ATP + dTMP <=> ADP + dTDP (R02094, EC 2.7.4.9). Catalysed by dTMP kinase: tmk (SAMCFNEI73_Ch1994).
6. dTDP <=> dTTP. ATP + dTDP <=> ADP + dTTP (R02093, EC 2.7.4.6). Catalysed by nucleoside-diphosphate kinase: ndk.

NAD biosynthesis, aspartate => quinolinate => NAD (module M00115, partly present):
1. L-Aspartate <=> Iminoaspartate. L-Aspartate + Oxygen <=> Iminoaspartate + Hydrogen peroxide (R00481, EC 1.4.3.16). Catalysed by L-aspartate oxidase: nadB (SAMCFNEI73_Ch1162). Alternatively: L-Aspartate + NAD+ <=> Iminoaspartate + NADH + H+ (R07410, EC 1.4.1.29). Catalysed by iminosuccinate reductase: ocd (SAMCFNEI73_pC1567).
2. Iminoaspartate <=> Quinolinate. Reaction R04292. No gene is listed for this step.
3. Quinolinate <=> Nicotinate D-ribonucleotide. Nicotinate D-ribonucleotide + Diphosphate + CO2 <=> Quinolinate + 5-Phospho-alpha-D-ribose 1-diphosphate (R03348, EC 2.4.2.19). Catalysed by nicotinate-nucleotide pyrophosphorylase (carboxylating): nadC (SAMCFNEI73_Ch1163).
4. Nicotinate D-ribonucleotide <=> Deamino-NAD+. ATP + Nicotinate D-ribonucleotide <=> Diphosphate + Deamino-NAD+ (R03005, EC 2.7.7.18). Catalysed by nicotinate-nucleotide adenylyltransferase: nadD (SAMCFNEI73_Ch3541).
5. Deamino-NAD+ <=> NAD+. ATP + Deamino-NAD+ + Ammonia <=> AMP + Diphosphate + NAD+ (R00189, EC 6.3.1.5). Catalysed by NAD+ synthase: nadE (SAMCFNEI73_Ch2073), nadE (SAMCFNEI73_pC1341).

Ubiquinone biosynthesis, prokaryotes, chorismate (+ polyprenyl-PP) => ubiquinol (module M00117, partly present):
1. Chorismate <=> 4-Hydroxybenzoate. Reaction R01302. No gene is listed for this step.
2. 4-Hydroxybenzoate + all-trans-Polyprenyl diphosphate <=> 4-Hydroxy-3-polyprenylbenzoate. all-trans-Polyprenyl diphosphate + 4-Hydroxybenzoate <=> 4-Hydroxy-3-polyprenylbenzoate + Diphosphate (R05000, EC 2.5.1.39). Catalysed by 4-hydroxybenzoate polyprenyltransferase: ubiA (SAMCFNEI73_Ch0904).
3. 4-Hydroxy-3-polyprenylbenzoate <=> 2-Polyprenylphenol. Reaction R04985. No gene is listed for this step.
4. 2-Polyprenylphenol <=> 2-Polyprenyl-6-hydroxyphenol. Reaction R08768. No gene is listed for this step.
5. 2-Polyprenyl-6-hydroxyphenol <=> 2-Polyprenyl-6-methoxyphenol. 2-Polyprenyl-6-hydroxyphenol + S-Adenosyl-L-methionine <=> 2-Polyprenyl-6-methoxyphenol + S-Adenosyl-L-homocysteine (R08769, EC 2.1.1.222). Catalysed by 2-polyprenyl-6-hydroxyphenyl methylase / 3-demethylubiquinone-9 3-methyltransferase: ubiG (SAMCFNEI73_Ch2986).
6. 2-Polyprenyl-6-methoxyphenol <=> 2-Methoxy-6-all-trans-polyprenyl-1,4-benzoquinol. 2-Polyprenyl-6-methoxyphenol + Oxygen <=> 2-Methoxy-6-all-trans-polyprenyl-1,4-benzoquinol + H2O (R12658, EC 1.14.13.-). Catalysed by 2-octaprenyl-6-methoxyphenol hydroxylase: SAMCFNEI73_Ch1721, SAMCFNEI73_Ch3574.
7. 2-Methoxy-6-all-trans-polyprenyl-1,4-benzoquinol <=> 5-Methoxy-2-methyl-3-(all-trans-polyprenyl)benzene-1,4-diol. S-Adenosyl-L-methionine + 2-Methoxy-6-all-trans-polyprenyl-1,4-benzoquinol <=> S-Adenosyl-L-homocysteine + 5-Methoxy-2-methyl-3-(all-trans-polyprenyl)benzene-1,4-diol (R09737, EC 2.1.1.201). Catalysed by demethylmenaquinone methyltransferase / 2-methoxy-6-polyprenyl-1,4-benzoquinol methylase: ubiE (SAMCFNEI73_Ch0368).
8. 5-Methoxy-2-methyl-3-(all-trans-polyprenyl)benzene-1,4-diol <=> 3-Demethylubiquinol. Reaction R12067. No gene is listed for this step.
9. 3-Demethylubiquinol <=> Ubiquinol. S-Adenosyl-L-methionine + 3-Demethylubiquinol <=> S-Adenosyl-L-homocysteine + Ubiquinol (R12657, EC 2.1.1.64). Catalysed by 2-polyprenyl-6-hydroxyphenyl methylase / 3-demethylubiquinone-9 3-methyltransferase: ubiG.

Pyridoxal phosphate biosynthesis, erythrose-4P => pyridoxal-P (module M00124, partly present):
1. D-Erythrose 4-phosphate <=> 4-Phospho-D-erythronate. Reaction R01825. No gene is listed for this step.
2. 4-Phospho-D-erythronate <=> 2-Oxo-3-hydroxy-4-phosphobutanoate. Reaction R04210. No gene is listed for this step.
3. 2-Oxo-3-hydroxy-4-phosphobutanoate <=> O-Phospho-4-hydroxy-L-threonine. O-Phospho-4-hydroxy-L-threonine + 2-Oxoglutarate <=> 2-Oxo-3-hydroxy-4-phosphobutanoate + L-Glutamate (R05085, EC 2.6.1.52). Catalysed by phosphoserine aminotransferase: serC.
4. O-Phospho-4-hydroxy-L-threonine <=> 2-Amino-3-oxo-4-phosphonooxybutyrate. O-Phospho-4-hydroxy-L-threonine + NAD+ <=> 2-Amino-3-oxo-4-phosphonooxybutyrate + NADH + H+ (R05681, EC 1.1.1.262). Catalysed by 4-hydroxythreonine-4-phosphate dehydrogenase: pdxA (SAMCFNEI73_Ch1211), pdxA (SAMCFNEI73_pC0522).
5. 2-Amino-3-oxo-4-phosphonooxybutyrate <=> 3-Amino-2-oxopropyl phosphate. 2-Amino-3-oxo-4-phosphonooxybutyrate <=> 3-Amino-2-oxopropyl phosphate + CO2 (R07406, EC 1.1.1.262). Catalysed by 4-hydroxythreonine-4-phosphate dehydrogenase: pdxA.
6. 3-Amino-2-oxopropyl phosphate <=> Pyridoxine phosphate. 3-Amino-2-oxopropyl phosphate + 1-Deoxy-D-xylulose 5-phosphate <=> Pyridoxine phosphate + Orthophosphate + 2 H2O (R05838, EC 2.6.99.2). Catalysed by pyridoxine 5-phosphate synthase: pdxJ (SAMCFNEI73_Ch2368).
7. Pyridoxine phosphate <=> Pyridoxal phosphate. Pyridoxine phosphate + Oxygen <=> Hydrogen peroxide + Pyridoxal phosphate (R00278, EC 1.4.3.5). Catalysed by pyridoxamine 5'-phosphate oxidase: pdxH (SAMCFNEI73_Ch0945), SAMCFNEI73_pC1521.

Denitrification, nitrate => nitrogen (module M00529, partly present):
1. Nitrate <=> Nitrite. Reaction R00798 (nasA, napA, napB), as in step 1 of module M00531.
- Alternative to step 1: Nitrate <=> Nitrite. 2 Ferrocytochrome + Nitrate <=> 2 Ferricytochrome + Nitrite + H2O (R03071, EC 1.9.6.1). Catalysed by nitrate reductase (cytochrome): napA.
2. Nitrite <=> Nitric oxide. Nitric oxide + H2O + Ferricytochrome c <=> Nitrite + Ferrocytochrome c + H+ (R00783, EC 1.7.2.1). Catalysed by nitrite reductase (NO-forming): nirK (SAMCFNEI73_Ch1322). Alternatively: Nitric oxide + H2O + Oxidized azurin <=> Nitrite + Reduced azurin + H+ (R00785, EC 1.7.2.1). Catalysed by nitrite reductase (NO-forming): nirK.
3. Nitric oxide <=> Nitrous oxide. 2 Nitric oxide + 2 Ferrocytochrome c + 2 H+ <=> Nitrous oxide + 2 Ferricytochrome c + H2O (R00294, EC 1.7.2.5). Catalysed by nitric oxide reductase subunit C: norC (SAMCFNEI73_Ch1304); nitric oxide reductase subunit B: norB (SAMCFNEI73_Ch1305).
4. Nitrous oxide <=> Nitrogen. Reaction R02804. No gene is listed for this step.

Thiamine biosynthesis, prokaryotes, AIR (+ DXP/glycine) => TMP/TPP (module M00895, partly present):
1. Sulfur-carrier protein <=> Adenylyl-[sulfur-carrier protein]. Reaction R07459. No gene is listed for this step.
2. Adenylyl-[sulfur-carrier protein] <=> Thiocarboxy-[sulfur-carrier protein]. Reaction R07461. No gene is listed for this step.
3. New starting compound: Glycine <=> Iminoglycine. Glycine + Oxygen <=> Iminoglycine + Hydrogen peroxide (R07463, EC 1.4.3.19). Catalysed by glycine oxidase: thiO (SAMCFNEI73_Ch2734), thiO (SAMCFNEI73_pC1979).
4. 1-Deoxy-D-xylulose 5-phosphate + Iminoglycine + Thiocarboxy-[sulfur-carrier protein] <=> 2-[(2R,5Z)-2-Carboxy-4-methylthiazol-5(2H)-ylidene]ethyl phosphate. 1-Deoxy-D-xylulose 5-phosphate + Iminoglycine + Thiocarboxy-[sulfur-carrier protein] <=> 2-[(2R,5Z)-2-Carboxy-4-methylthiazol-5(2H)-ylidene]ethyl phosphate + Sulfur-carrier protein + 2 H2O (R10247, EC 2.8.1.10). Catalysed by thiazole synthase: thiG (SAMCFNEI73_pC1981).
5. 2-[(2R,5Z)-2-Carboxy-4-methylthiazol-5(2H)-ylidene]ethyl phosphate <=> 2-(2-Carboxy-4-methylthiazol-5-yl)ethyl phosphate. Reaction R09977. No gene is listed for this step.
6. New starting compound: Aminoimidazole ribotide <=> 4-Amino-2-methyl-5-(phosphooxymethyl)pyrimidine. Aminoimidazole ribotide + S-Adenosyl-L-methionine <=> 4-Amino-2-methyl-5-(phosphooxymethyl)pyrimidine + 5'-Deoxyadenosine + L-Methionine + Formate + CO (R03472, EC 4.1.99.17). Catalysed by phosphomethylpyrimidine synthase: thiC (SAMCFNEI73_pC1978).
7. 4-Amino-2-methyl-5-(phosphooxymethyl)pyrimidine <=> 4-Amino-5-hydroxymethyl-2-methylpyrimidine diphosphate. ATP + 4-Amino-2-methyl-5-(phosphooxymethyl)pyrimidine <=> ADP + 4-Amino-5-hydroxymethyl-2-methylpyrimidine diphosphate (R04509, EC 2.7.4.7). Catalysed by hydroxymethylpyrimidine/phosphomethylpyrimidine kinase: thiD (SAMCFNEI73_pC1267).
8. 4-Amino-5-hydroxymethyl-2-methylpyrimidine diphosphate + 2-(2-Carboxy-4-methylthiazol-5-yl)ethyl phosphate <=> Thiamin monophosphate. 4-Amino-5-hydroxymethyl-2-methylpyrimidine diphosphate + 2-(2-Carboxy-4-methylthiazol-5-yl)ethyl phosphate <=> Thiamin monophosphate + Diphosphate + CO2 (R10712, EC 2.5.1.3). Catalysed by thiamine-phosphate pyrophosphorylase: thiE (SAMCFNEI73_Ch3201), thiE (SAMCFNEI73_pC1982).
9. Thiamin monophosphate <=> Thiamin diphosphate. Reaction R00617. No gene is listed for this step.

Methylcitrate cycle (module M00982, partly present):
1. Oxaloacetate + Propanoyl-CoA <=> 2-Methylcitrate. Reaction R00931. No gene is listed for this step.
2. 2-Methylcitrate <=> 2-Methyl-trans-aconitate. Reaction R11263. No gene is listed for this step.
3. 2-Methyl-trans-aconitate <=> (Z)-But-2-ene-1,2,3-tricarboxylate. Reaction R11264. No gene is listed for this step.
4. (Z)-But-2-ene-1,2,3-tricarboxylate <=> (2S,3R)-3-Hydroxybutane-1,2,3-tricarboxylate. (2S,3R)-3-Hydroxybutane-1,2,3-tricarboxylate <=> (Z)-But-2-ene-1,2,3-tricarboxylate + H2O (R04425, EC 4.2.1.99). Catalysed by aconitate hydratase A / 2-methylisocitrate dehydratase: acnA.
5. (2S,3R)-3-Hydroxybutane-1,2,3-tricarboxylate <=> Succinate. (2S,3R)-3-Hydroxybutane-1,2,3-tricarboxylate <=> Pyruvate + Succinate (R00409, EC 4.1.3.30). Catalysed by isocitrate/methylisocitrate lyase: aceA.
6. Succinate <=> Fumarate. Reaction R02164 (sdhA, sdhB, SAMCFNEI73_Ch3507, SAMCFNEI73_Ch3506), as in step 8 of module M00009.
7. Fumarate <=> (S)-Malate. Reaction R01082 (fumC), as in step 9 of module M00009.
8. (S)-Malate <=> Oxaloacetate. Reaction R00342 (mdh), as in step 10 of module M00009.

Pantothenate biosynthesis, valine/L-aspartate => pantothenate (module M00119, partly present):
1. L-Valine <=> 3-Methyl-2-oxobutanoic acid. Reaction R01214 (ilvE), as in step 5 of module M00019.
2. 3-Methyl-2-oxobutanoic acid <=> 2-Dehydropantoate. 5,10-Methylenetetrahydrofolate + 3-Methyl-2-oxobutanoic acid + H2O <=> Tetrahydrofolate + 2-Dehydropantoate (R01226, EC 2.1.2.11). Catalysed by 3-methyl-2-oxobutanoate hydroxymethyltransferase: panB (SAMCFNEI73_Ch2449), panB (SAMCFNEI73_pC1128).
3. 2-Dehydropantoate <=> (R)-Pantoate. Reaction R02472. No gene is listed for this step.
4. New starting compound: L-Aspartate <=> beta-Alanine. L-Aspartate <=> beta-Alanine + CO2 (R00489, EC 4.1.1.11). Catalysed by aspartate 1-decarboxylase: panD (SAMCFNEI73_pC0860).
5. (R)-Pantoate + beta-Alanine <=> Pantothenate. ATP + (R)-Pantoate + beta-Alanine <=> AMP + Diphosphate + Pantothenate (R02473, EC 6.3.2.1). Catalysed by pantoate--beta-alanine ligase: panC (SAMCFNEI73_Ch2450).

Assimilatory sulfate reduction, sulfate => H2S (module M00176, partly present):
1. Sulfate <=> Adenylyl sulfate. ATP + Sulfate <=> Diphosphate + Adenylyl sulfate (R00529, EC 2.7.7.4). Catalysed by bifunctional enzyme CysN/CysC: nodQ (SAMCFNEI73_pB0079), nodQ (SAMCFNEI73_pC0781); sulfate adenylyltransferase subunit 1: cysN (SAMCFNEI73_Ch1002); sulfate adenylyltransferase subunit 2: cysD (SAMCFNEI73_Ch1003), nodP (SAMCFNEI73_pB0078), nodP (SAMCFNEI73_pC0780).
2. Adenylyl sulfate <=> 3'-Phosphoadenylyl sulfate. ATP + Adenylyl sulfate <=> ADP + 3'-Phosphoadenylyl sulfate (R00509, EC 2.7.1.25). Catalysed by bifunctional enzyme CysN/CysC: nodQ.
3. 3'-Phosphoadenylyl sulfate <=> Sulfite. Thioredoxin + 3'-Phosphoadenylyl sulfate <=> Thioredoxin disulfide + Sulfite + Adenosine 3',5'-bisphosphate (R02021, EC 1.8.4.8). Catalysed by phosphoadenosine phosphosulfate reductase: cysH (SAMCFNEI73_Ch1004).
4. Sulfite <=> Hydrogen sulfide. Hydrogen sulfide + 3 NADP+ + 3 H2O <=> Sulfite + 3 NADPH + 3 H+ (R00858, EC 1.8.1.2). Catalysed by sulfite reductase (NADPH) hemoprotein beta-component: sir (SAMCFNEI73_Ch1599).

Galactonate degradation, De Ley-Doudoroff pathway, galactonate => glycerate-3P (module M00552, partly present):
1. D-Galactonate <=> 2-Dehydro-3-deoxy-D-galactonate. Reaction R03033. No gene is listed for this step.
2. 2-Dehydro-3-deoxy-D-galactonate <=> 2-Dehydro-3-deoxy-6-phospho-D-galactonate. ATP + 2-Dehydro-3-deoxy-D-galactonate <=> ADP + 2-Dehydro-3-deoxy-6-phospho-D-galactonate (R03387, EC 2.7.1.58). Catalysed by 2-dehydro-3-deoxygalactonokinase: dgoK (SAMCFNEI73_Ch0859).
3. 2-Dehydro-3-deoxy-6-phospho-D-galactonate <=> D-Glyceraldehyde 3-phosphate. 2-Dehydro-3-deoxy-6-phospho-D-galactonate <=> Pyruvate + D-Glyceraldehyde 3-phosphate (R01064, EC 4.1.2.21). Catalysed by 2-dehydro-3-deoxyphosphogalactonate aldolase: dgoA (SAMCFNEI73_Ch0858).
4. D-Glyceraldehyde 3-phosphate <=> 3-Phospho-D-glyceroyl phosphate. Reaction R01061 (gap), as in step 3 of module M00165.
5. 3-Phospho-D-glyceroyl phosphate <=> 3-Phospho-D-glycerate. Reaction R01512 (pgk), as in step 2 of module M00165.

Proline metabolism (module M00972, partly present):
1. L-Ornithine <=> L-Glutamate 5-semialdehyde. L-Ornithine + 2-Oxoglutarate <=> L-Glutamate 5-semialdehyde + L-Glutamate (R00667, EC 2.6.1.13). Catalysed by ornithine--oxo-acid transaminase: rocD (SAMCFNEI73_Ch3449).
2. L-Glutamate 5-semialdehyde <=> (S)-1-Pyrroline-5-carboxylate. L-Glutamate 5-semialdehyde <=> (S)-1-Pyrroline-5-carboxylate + H2O (R03314). Non-enzymatic.
3. (S)-1-Pyrroline-5-carboxylate <=> L-Proline. L-Proline + NAD+ <=> (S)-1-Pyrroline-5-carboxylate + NADH + H+ (R01248, EC 1.5.1.2). Catalysed by pyrroline-5-carboxylate reductase: proC. Alternatively: Reaction R01251 (proC), as in step 4 of module M00015.
4. L-Proline <=> (S)-1-Pyrroline-5-carboxylate. Reaction R01253 (putA), as in step 1 of module M00970.

GABA (gamma-Aminobutyrate) shunt (module M00027, partly present):
1. L-Glutamate <=> 4-Aminobutanoate. Reaction R00261. No gene is listed for this step.
2. 4-Aminobutanoate <=> Succinate semialdehyde. 4-Aminobutanoate + 2-Oxoglutarate <=> Succinate semialdehyde + L-Glutamate (R01648, EC 2.6.1.19). Catalysed by 4-aminobutyrate aminotransferase: puuE (SAMCFNEI73_pC0950).
3. Succinate semialdehyde <=> Succinate. Succinate semialdehyde + NAD+ + H2O <=> Succinate + NADH + H+ (R00713, EC 1.2.1.16). Catalysed by succinate-semialdehyde dehydrogenase / glutarate-semialdehyde dehydrogenase: gabD (SAMCFNEI73_Ch0014), SAMCFNEI73_pC0332, gabD (SAMCFNEI73_pC0644), gabD (SAMCFNEI73_pC0949), gabD (SAMCFNEI73_pC1513). Alternatively: Succinate semialdehyde + NADP+ + H2O <=> Succinate + NADPH + H+ (R00714, EC 1.2.1.16, 1.2.1.79). Catalysed by succinate-semialdehyde dehydrogenase / glutarate-semialdehyde dehydrogenase: gabD, SAMCFNEI73_pC0332.

Methionine degradation (module M00035, partly present):
1. L-Methionine <=> S-Adenosyl-L-methionine. Orthophosphate + Diphosphate + S-Adenosyl-L-methionine <=> ATP + L-Methionine + H2O (R00177, EC 2.5.1.6). Catalysed by S-adenosylmethionine synthetase: metK (SAMCFNEI73_Ch0422).
2. S-Adenosyl-L-methionine <=> S-Adenosyl-L-homocysteine. Reaction R04858. No gene is listed for this step.
3. S-Adenosyl-L-homocysteine <=> L-Homocysteine. S-Adenosyl-L-homocysteine + H2O <=> Adenosine + L-Homocysteine (R00192, EC 3.13.2.1). Catalysed by adenosylhomocysteinase: ahcY (SAMCFNEI73_Ch0040).
4. L-Serine + L-Homocysteine <=> L-Cystathionine. L-Serine + L-Homocysteine <=> L-Cystathionine + H2O (R01290, EC 4.2.1.22). Catalysed by cystathionine beta-synthase: SAMCFNEI73_pC0252.

GABA biosynthesis, prokaryotes, putrescine => GABA (module M00136, partly present):
1. Putrescine <=> gamma-L-Glutamylputrescine. Reaction R07414. No gene is listed for this step.
2. gamma-L-Glutamylputrescine <=> gamma-Glutamyl-gamma-aminobutyraldehyde. gamma-L-Glutamylputrescine + H2O + Oxygen <=> gamma-Glutamyl-gamma-aminobutyraldehyde + Ammonia + Hydrogen peroxide (R07415, EC 1.4.3.-). Catalysed by gamma-glutamylputrescine oxidase: ordL (SAMCFNEI73_Ch0709), puuB (SAMCFNEI73_Ch2878), puuB (SAMCFNEI73_pC0437).
3. gamma-Glutamyl-gamma-aminobutyraldehyde <=> 4-(L-gamma-Glutamylamino)butanoate. gamma-Glutamyl-gamma-aminobutyraldehyde + NAD+ + H2O <=> 4-(L-gamma-Glutamylamino)butanoate + NADH + H+ (R07417, EC 1.2.1.99). Catalysed by 4-(gamma-glutamylamino)butanal dehydrogenase: ald (SAMCFNEI73_Ch3112). Alternatively: gamma-Glutamyl-gamma-aminobutyraldehyde + NADP+ + H2O <=> 4-(L-gamma-Glutamylamino)butanoate + NADPH + H+ (R07418, EC 1.2.1.99). Catalysed by 4-(gamma-glutamylamino)butanal dehydrogenase: ald.
4. 4-(L-gamma-Glutamylamino)butanoate <=> 4-Aminobutanoate. Reaction R07419. No gene is listed for this step.
